SRR9274769.asm1 (Gibbons-Lab/2021_microbiome_course_data): Butanoate metabolism
Organism: an organism or community that the file does not name
12 reactions and 9 genes.
The model file names no subsystems; reactions are grouped by the subsystem or pathway that their identifiers have in BiGG, VMH, KEGG or MetaCyc, so a group may be only a fragment of its pathway.

- Acetaldehyde + Acetyl-CoA + H+ + NADH ⇌ S-acetoin + CoA + NAD+ in the cytosol. AAAN, encoded by k141_89_39.
- R Acetoin ⇌ S-acetoin in the cytosol. ARSR, no gene assigned.
- Butanol + NADP+ → Butanal + H+ + NADPH in the cytosol. Alcohol dehydrogenase (butanol) NADP depnedent (EC 1.1.1.-, 1.1.1.1, 1.1.1.188, 1.1.1.2, 1.1.1.21), encoded by k141_26_70. KEGG R03545; MetaNetX MNXR95729.
- Butanal + H+ + NADH ⇌ 1-Butanol + NAD+ in the cytosol. Butanol synthase (EC 1.1.1.-), encoded by k141_26_70 or k141_89_94 or k141_93_20. Rhea 33199, 33200; KEGG R03544; MetaNetX MNXR95728.
- Butanal + H+ + NADPH → 1-Butanol + NADP+ in the cytosol. Butanol synthase (NADPH) (EC 1.1.1.-, 1.1.1.1, 1.1.1.188, 1.1.1.2, 1.1.1.21), encoded by k141_19_7 or k141_26_70. KEGG R03545; MetaNetX MNXR95729.
- (R)-3-Hydroxybutanoate + NAD+ ⇌ Acetoacetate + H+ + NADH in the cytosol. 3-HYDROXYBUTYRATE-DEHYDROGENASE-RXN (EC 1.1.1.30), encoded by k141_29_28. Rhea 20521, 20522; KEGG R01361; MetaNetX MNXR96232.
- Butanoyl-CoA + H+ + NADPH → Butanal + CoA + NADP+ in the cytosol. BNOCA, encoded by k141_26_70.
- Butanoyl-CoA + H+ + NADH → Butanal + CoA + NAD+ in the cytosol. Butyryl-coA reductase (NADH) (EC 1.2.1.10, 1.2.1.57, 1.2.1.87), encoded by k141_26_70. Rhea 22968, 22969; KEGG R01172; MetaNetX MNXR96320.
- R R 2 3 Butanediol + NAD+ ⇌ R Acetoin + H+ + NADH in the cytosol. R R  butanediol dehydrogenase (EC 1.1.1.4), encoded by k141_26_72. MetaNetX MNXR96327.
- ATP + Butyrate (n-C4:0) ⇌ ADP + Butanoyl phosphate in the cytosol. Butyrate kinase (EC 2.7.2.7), no gene assigned. MetaNetX MNXR96349.
- Butanoyl-CoA + Phosphate ⇌ Butanoyl phosphate + CoA in the cytosol. Phosphate butyryltransferase (EC 2.3.1.19), encoded by k141_47_130. Rhea 20892, 20893; KEGG R01174; MetaNetX MNXR102390.
- CO2 + H2O ⇌ H+ + Bicarbonate in the cytosol. HCO3 equilibration reaction (EC 4.2.1.1), encoded by k141_93_94 (can also be spontaneous). Rhea 10748, 10749; KEGG R00132, R10092; MetaNetX MNXR100482.

Genes: k141_89_39, k141_26_70, k141_29_28, k141_26_72, k141_89_94, k141_93_20, k141_19_7, k141_93_94, k141_47_130